Xylan Metabolism in an organism or community that the file does not name
Subsystem of lane121s003958_shovill (franciscozorrilla/soil_auxo), a genome-scale metabolic model of an organism or community that the file does not name. It holds 5 reactions and 5 genes.
The model file names no subsystems; reactions are grouped by the subsystem or pathway that their identifiers have in BiGG, VMH, KEGG or MetaCyc, so a group may be only a fragment of its pathway.

- H2O + Xylan (4 backbone units, 1 glcur side chain) <=> D-Glucuronate + Xylotetraose in the cytosol. Alpha-glucuronidase, de-branching xylan, encoded by contig00005_215. MetaNetX MNXR100232.
- 3 H2O + Xylotetraose <=> 4 D-Xylose in the cytosol. Exo-xylosidase, encoded by contig00005_76 or contig00010_140. MetaNetX MNXR105258.
- 2 H2O + Xylotriose <=> 3 D-Xylose in the cytosol. Exo-xylosidase, encoded by contig00005_76 or contig00010_140. MetaNetX MNXR105259.
- H2O + Xylobiose <=> 2 D-Xylose in the cytosol. Exo-xylosidase, encoded by contig00005_76 or contig00010_140. MetaNetX MNXR105260.
- H2O + Xylan (8 backbone units, 2 glcur side chain) => 2 Xylan (4 backbone units, 1 glcur side chain) in the extracellular space. Xylanase (endo-acting) (extracellular), encoded by contig00005_187 or contig00014_17. MetaNetX MNXR105269.

Genes: contig00005_215, contig00005_76, contig00010_140, contig00005_187, contig00014_17